AGORA2 Escherichia coli H494: Squalene and cholesterol synthesis
Organism: Escherichia coli H494
4 reactions and 8 genes.

1. Diphosphomevalonate Decarboxylase, Cytosol (DPMVDc)
   (R)-5-Diphosphomevalonate + ATP -> ADP + CO2 + Isopentenyl diphosphate + phosphate  (cytosol)
   Genes: WP_000137657.1

2. Isopentenyl-Diphosphate D-Isomerase (IPDDI), EC 5.3.3.2
   Isopentenyl diphosphate <-> Dimethylallyl diphosphate  (cytosol)
   Genes: ESQG_RS10245 or WP_001192790.1

3. (2E,6E)-farnesyl-diphosphate diphosphate-lyase(alpha-farnesene-forming) (FDPDPL)
   Farnesyl diphosphate <-> alpha-Farnesene + Diphosphate  (cytosol)
   Genes: ESQG_RS22450 or WP_000918470.1

4. Mevalonate Kinase (ATP) Cytosol (MEVK1c)
   ATP + (R)-mevalonate -> (R)-5-phosphonatomevalonate(3-) + ADP + H+  (cytosol)
   Genes: ESQG_RS15830 or WP_001219312.1 or ESQG_RS22725